# D-Amino acid metabolism - Rhodococcus sp. M8-50
KEGG pathway rhos00470
Organism: Rhodococcus sp. M8-50 (Prokaryotes > Bacteria > Actinomycetota > Rhodococcus)
The steps and any description are KEGG's general ones. This genome's genes are matched to them by orthology.
Only part of this genome's gene assignments is listed here.
Class: Metabolism > Metabolism of other amino acids

Reactions:
* L-Alanine <=> D-Alanine (R00401, EC 5.1.1.1). Catalysed by alanine racemase: alr (QWW67_07735).
* D-Alanine => D-Alanyl-D-alanine. ATP + 2 D-Alanine <=> ADP + Orthophosphate + D-Alanyl-D-alanine (R01150, EC 6.3.2.4). Catalysed by D-alanine-D-alanine ligase: QWW67_05990.
* D-Glutamine => D-Glutamate. D-Glutamine + H2O <=> D-Glutamate + Ammonia (R01579, EC 3.5.1.2). Catalysed by phosphoribosylformylglycinamidine synthase subunit PurQ / glutaminase: purQ (QWW67_22600).
* D-Glutamate => UDP-N-acetylmuramoyl-L-alanyl-D-glutamate. ATP + UDP-N-acetylmuramoyl-L-alanine + D-Glutamate <=> ADP + Orthophosphate + UDP-N-acetylmuramoyl-L-alanyl-D-glutamate (R02783, EC 6.3.2.9). Catalysed by UDP-N-acetylmuramoylalanine--D-glutamate ligase: murD (QWW67_05070).
* LL-2,6-Diaminoheptanedioate <=> meso-2,6-Diaminoheptanedioate (R02735, EC 5.1.1.7). Catalysed by diaminopimelate epimerase: dapF (QWW67_01725).
* meso-2,6-Diaminoheptanedioate => L-Lysine. meso-2,6-Diaminoheptanedioate <=> L-Lysine + CO2 (R00451, EC 4.1.1.20). Catalysed by diaminopimelate decarboxylase: lysA (QWW67_28030).
